SRR9206423.asm1 (Gibbons-Lab/2021_microbiome_course_data): Murein Biosynthesis
Organism: an organism or community that the file does not name
11 reactions and 8 genes.
The model file names no subsystems; reactions are grouped by the subsystem or pathway that their identifiers have in BiGG, VMH, KEGG or MetaCyc, so a group may be only a fragment of its pathway.

1. Murein D,D-carboxypeptidase (murein5p3p) (periplasm) (MDDCP5pp), EC 3.4.16.4
   H2O + Two linked disacharide pentapeptide and tripeptide murein units (uncrosslinked, middle of chain) => D-Alanine + Two linked disacharide tetrapeptide and tripeptide murein units (uncrosslinked, middle of chain)  (periplasm)
   Genes: k141_72_73
   MetaNetX MNXR143209

2. Murein polymerizing transglycosylase (MPTG)
   2 Undecaprenyl-diphospho-N-acetylmuramoyl-(N-acetylglucosamine)-L-ala-D-glu-meso-2,6-diaminopimeloyl-D-ala-D-ala [cytosol] => 2 H+ [cytosol] + Two linked disacharide pentapeptide murein units (uncrosslinked, middle of chain) [periplasm] + 2 Undecaprenyl diphosphate [cytosol]
   Genes: k141_51_26 or k141_79_103 or k141_81_65 or (k141_51_26 and k141_79_103) or (k141_51_26 and k141_81_65) or (k141_51_26 and k141_96_78)
   MetaNetX MNXR143249

3. Murein crosslinking transpeptidase 1A:(A2pm->D-ala) (periplasm) (MCTP1App)
   Two linked disacharide pentapeptide murein units (uncrosslinked, middle of chain) => D-Alanine + Two disacharide linked murein units, pentapeptide crosslinked tetrapeptide (A2pm->D-ala) (middle of chain)  (periplasm)
   Genes: k141_51_21 or k141_78_9 or k141_81_65 or (k141_78_9 and k141_81_65)
   MetaNetX MNXR101426

4. Murein D,D-carboxypeptidase (murein5px4p) (periplasm) (MDDCP1pp), EC 3.4.16.4
   H2O + Two disacharide linked murein units, pentapeptide crosslinked tetrapeptide (A2pm->D-ala) (middle of chain) => D-Alanine + Two disacharide linked murein units, tetrapeptide corsslinked tetrapeptide (A2pm->D-ala) (middle of chain)  (periplasm)
   Genes: k141_72_73
   MetaNetX MNXR143206

5. Murein crosslinking transpeptidase 1B:(A2pm->A2pm) (periplasm) (MCTP1Bpp)
   Two linked disacharide pentapeptide murein units (uncrosslinked, middle of chain) => D-Alanyl-D-alanine + Two disacharide linked murein units, pentapeptide corsslinked tripeptide (A2pm->A2pm) (middle of chain)  (periplasm)
   Genes: k141_78_9 or k141_81_65
   MetaNetX MNXR143204

6. Murein L,D-carboxypeptidase (murein5px3p) (periplasm) (MLDCP3App), EC 3.4.17.13
   H2O + Two disacharide linked murein units, pentapeptide corsslinked tripeptide (A2pm->A2pm) (middle of chain) => D-Alanyl-D-alanine + Two disacharide linked murein units, tripeptide crosslinked tripeptide (A2pm->A2pm) (middle of chain)  (periplasm)
   MetaNetX MNXR143241

7. Murein D,D-carboxypeptidase (murein5p5p) (periplasm) (MDDCP3pp), EC 3.4.16.4
   H2O + Two linked disacharide pentapeptide murein units (uncrosslinked, middle of chain) => D-Alanine + Two linked disacharide pentapeptide and tetrapeptide murein units (uncrosslinked, middle of chain)  (periplasm)
   Genes: k141_72_73
   MetaNetX MNXR101431

8. Murein D,D-carboxypeptidase (murein5p4p) (periplasm) (MDDCP4pp), EC 3.4.16.4
   H2O + Two linked disacharide pentapeptide and tetrapeptide murein units (uncrosslinked, middle of chain) => D-Alanine + Two linked disacharide tetrapeptide murein units (uncrosslinked, middle of chain)  (periplasm)
   Genes: k141_72_73
   MetaNetX MNXR143208

9. Murein polymerizing transglycosylase 2 (three linked units) (MPTG2)
   Two linked disacharide pentapeptide murein units (uncrosslinked, middle of chain) [periplasm] + Undecaprenyl-diphospho-N-acetylmuramoyl-(N-acetylglucosamine)-L-ala-D-glu-meso-2,6-diaminopimeloyl-D-ala-D-ala [cytosol] => H+ [cytosol] + Three linked disacharide pentapeptide murein units (uncrosslinked, middle of chain) [periplasm] + Undecaprenyl diphosphate [cytosol]
   Genes: k141_51_26 or k141_67_48 or k141_79_103 or k141_81_65 or (k141_51_26 and k141_79_103) or (k141_51_26 and k141_81_65) or (k141_51_26 and k141_96_78)
   MetaNetX MNXR143250

10. Murein crosslinking transpeptidase 1A:(A2pm->D-ala) (periplasm) (MCTP2App)
   Three linked disacharide pentapeptide murein units (uncrosslinked, middle of chain) => 2 D-Alanine + Three disacharide linked murein units (pentapeptide crosslinked tetrapeptide (A2pm->D-ala) tetrapeptide corsslinked tetrapeptide (A2pm->D-ala)) (middle of chain)  (periplasm)
   Genes: k141_51_21 or k141_78_9 or k141_81_65 or (k141_78_9 and k141_81_65)
   MetaNetX MNXR143205

11. Murein D,D-carboxypeptidase (murein5px4px4p) (periplasm) (MDDCP2pp), EC 3.4.16.4
   H2O + Three disacharide linked murein units (pentapeptide crosslinked tetrapeptide (A2pm->D-ala) tetrapeptide corsslinked tetrapeptide (A2pm->D-ala)) (middle of chain) => D-Alanine + Three disacharide linked murein units (tetrapeptide crosslinked tetrapeptide (A2pm->D-ala) & tetrapeptide corsslinked tetrapeptide (A2pm->D-ala)) (middle of chain)  (periplasm)
   Genes: k141_72_73
   MetaNetX MNXR143207

Genes: k141_51_21, k141_78_9, k141_81_65, k141_72_73, k141_51_26, k141_79_103, k141_96_78, k141_67_48